Transport [c, e] in Saccharomyces cerevisiae S288C
Subsystem of Model Exported from COBRA Toolbox (hongzhonglu/yeast_GEM_multi_omics_analysis), a genome-scale metabolic model of Saccharomyces cerevisiae S288C. It holds 215 reactions and 100 genes.

1. ATPase, cytosolic
   ATP + H2O -> ADP + H+ + phosphate  (cytoplasm)
   Genes: (PMP1 [YCR024C-A] and PMP2 [YEL017C-A] and PMA1 [YGL008C]) or (PMP1 [YCR024C-A] and PMP2 [YEL017C-A] and PMA2 [YPL036W]) or YND1 [YER005W]

2. (R,R)-butanediol transport
   (R,R)-2,3-butanediol (s_0035) <-> (R,R)-2,3-butanediol (s_0036)  (cytoplasm)

3. 2-methylbutyl transport
   2-methylbutyl acetate (s_0172) -> 2-methylbutyl acetate (s_0173)  (cytoplasm)

4. 4-aminobutyrate transport
   gamma-aminobutyrate (s_0736) + H+ (s_0796) -> gamma-aminobutyrate (s_0734) + H+ (s_0794)  (cytoplasm)
   Genes: UGA4 [YDL210W] or PUT4 [YOR348C]

5. 5-formyltetrahydrofolic acid transport
   5-formyltetrahydrofolic acid (s_0320) <-> 5-formyltetrahydrofolic acid (s_0319)  (cytoplasm)

6. acetic ester transport
   ethyl acetate (s_0685) -> ethyl acetate (s_0686)  (cytoplasm)

7. adenine transport
   adenine (s_0384) + H+ (s_0796) -> adenine (s_0383) + H+ (s_0794)  (cytoplasm)
   Genes: FCY2 [YER056C] or FCY21 [YER060W] or FCY22 [YER060W-A]

8. adenosine transport
   adenosine (s_0387) + H+ (s_0796) -> adenosine (s_0386) + H+ (s_0794)  (cytoplasm)
   Genes: FUN26 [YAL022C]

9. ammonia transport
   ammonium (s_0420) <-> ammonium (s_0419)  (cytoplasm)
   Genes: ATO3 [YDR384C] or MEP1 [YGR121C] or MEP2 [YNL142W] or MEP3 [YPR138C]

10. cytidine transport
   cytidine (s_0544) + H+ (s_0796) -> cytidine (s_0543) + H+ (s_0794)  (cytoplasm)
   Genes: FUN26 [YAL022C]

11. cytosine transport
   cytosine (s_0546) + H+ (s_0796) -> cytosine (s_0545) + H+ (s_0794)  (cytoplasm)
   Genes: FCY2 [YER056C] or FCY21 [YER060W] or FCY22 [YER060W-A] or TPN1 [YGL186C]

12. D-fructose transport
   D-fructose (s_0554) -> D-fructose (s_0553)  (cytoplasm)
   Genes: HXT15 [YDL245C] or HXT7 [YDR342C] or HXT6 [YDR343C] or HXT3 [YDR345C] or HXT13 [YEL069C] or HXT10 [YFL011W] or HXT4 [YHR092C] or HXT1 [YHR094C] or HXT5 [YHR096C] or HXT8 [YJL214W] or HXT9 [YJL219W] or HXT16 [YJR158W] or HXT2 [YMR011W] or HXT17 [YNR072W] or HXT11 [YOL156W]
   Note: equation curated (Issue #332)

13. D-mannose transport
   D-mannose (s_0572) + H+ (s_0796) -> D-mannose (s_0571) + H+ (s_0794)  (cytoplasm)
   Genes: HXT15 [YDL245C] or HXT7 [YDR342C] or HXT1 [YHR094C] or HXT6 [YDR343C] or HXT3 [YDR345C] or HXT13 [YEL069C] or HXT10 [YFL011W] or HXT5 [YHR096C] or HXT8 [YJL214W] or HXT9 [YJL219W] or HXT16 [YJR158W] or HXT17 [YNR072W] or HXT11 [YOL156W]

14. episterol transport
   episterol (s_0659) <-> episterol (s_0657)  (cytoplasm)
   Genes: PDR11 [YIL013C] or AUS1 [YOR011W]

15. ergosterol transport
   ergosterol (s_0668) <-> ergosterol (s_0666)  (cytoplasm)
   Genes: PDR11 [YIL013C] or AUS1 [YOR011W]

16. fecosterol transport
   fecosterol (s_0702) <-> fecosterol (s_0700)  (cytoplasm)
   Genes: PDR11 [YIL013C] or AUS1 [YOR011W]

17. folic acid transport
   folate (s_0720) <-> folate (s_0719)  (cytoplasm)

18. glucose transport
   D-glucose (s_0565) -> D-glucose (s_0563)  (cytoplasm)
   Genes: HXT15 [YDL245C] or MPH2 [YDL247W] or HXT7 [YDR342C] or HXT6 [YDR343C] or HXT3 [YDR345C] or STL1 [YDR536W] or HXT13 [YEL069C] or HXT10 [YFL011W] or HXT4 [YHR092C] or HXT1 [YHR094C] or HXT5 [YHR096C] or HXT8 [YJL214W] or HXT9 [YJL219W] or HXT16 [YJR158W] or MPH3 [YJR160C] or GAL2 [YLR081W] or HXT2 [YMR011W] or HXT17 [YNR072W] or HXT11 [YOL156W] or CIN10 [YDR387C]

19. glycine transport
   H+ (s_0796) + L-glycine (s_1004) <-> H+ (s_0794) + L-glycine (s_1003)  (cytoplasm)
   Genes: AGP1 [YCL025C] or GAP1 [YKR039W] or TAT2 [YOL020W] or PUT4 [YOR348C] or DIP5 [YPL265W]

20. guanine transport
   guanine (s_0788) + H+ (s_0796) <-> guanine (s_0787) + H+ (s_0794)  (cytoplasm)
   Genes: FCY2 [YER056C] or FCY21 [YER060W] or FCY22 [YER060W-A]

21. inositol transport
   H+ (s_0796) + myo-inositol (s_1154) -> H+ (s_0794) + myo-inositol (s_1153)  (cytoplasm)
   Genes: ITR1 [YDR497C] or ITR2 [YOL103W]

22. iron (II) transport
   iron(2+) (s_0925) -> iron(2+) (s_0924)  (cytoplasm)
   Genes: FET4 [YMR319C] or FET3 [YMR058W]

23. isoamyl acetate transport
   isoamyl acetate (s_0927) -> isoamyl acetate (s_0928)  (cytoplasm)

24. isobutyl acetate transport
   isobutyl acetate (s_0935) -> isobutyl acetate (s_0936)  (cytoplasm)

25. L-alanine transport
   H+ (s_0796) + L-alanine (s_0956) <-> H+ (s_0794) + L-alanine (s_0955)  (cytoplasm)
   Genes: AGP1 [YCL025C] or GAP1 [YKR039W] or PUT4 [YOR348C] or DIP5 [YPL265W]

26. L-arganine transport
   H+ (s_0796) + L-arginine (s_0966) <-> H+ (s_0794) + L-arginine (s_0965)  (cytoplasm)
   Genes: CAN1 [YEL063C] or GAP1 [YKR039W] or ALP1 [YNL270C]

27. L-asparagine transport
   H+ (s_0796) + L-asparagine (s_0970) <-> H+ (s_0794) + L-asparagine (s_0969)  (cytoplasm)
   Genes: AGP1 [YCL025C] or GNP1 [YDR508C] or GAP1 [YKR039W] or DIP5 [YPL265W]

28. L-aspartate transport
   H+ (s_0796) + L-aspartate (s_0974) <-> H+ (s_0794) + L-aspartate (s_0973)  (cytoplasm)
   Genes: AGP3 [YFL055W] or GAP1 [YKR039W] or DIP5 [YPL265W]

29. L-cystine transport
   H+ (s_0796) + L-cysteine (s_0982) <-> H+ (s_0794) + L-cysteine (s_0981)  (cytoplasm)
   Genes: BAP2 [YBR068C] or TAT1 [YBR069C] or AGP1 [YCL025C] or BAP3 [YDR046C] or GNP1 [YDR508C] or GAP1 [YKR039W] or TAT2 [YOL020W]

30. L-glutamate transport
   H+ (s_0796) + L-glutamate (s_0992) <-> H+ (s_0794) + L-glutamate (s_0991)  (cytoplasm)
   Genes: AGP1 [YCL025C] or AGP3 [YFL055W] or GAP1 [YKR039W] or DIP5 [YPL265W]

31. L-glutamine transport
   H+ (s_0796) + L-glutamine (s_1000) <-> H+ (s_0794) + L-glutamine (s_0999)  (cytoplasm)
   Genes: AGP1 [YCL025C] or GNP1 [YDR508C] or GAP1 [YKR039W] or DIP5 [YPL265W]

32. L-isoleucine transport
   H+ (s_0796) + L-isoleucine (s_1017) <-> H+ (s_0794) + L-isoleucine (s_1016)  (cytoplasm)
   Genes: BAP2 [YBR068C] or TAT1 [YBR069C] or AGP1 [YCL025C] or BAP3 [YDR046C] or GAP1 [YKR039W]

33. L-leucine transport
   H+ (s_0796) + L-leucine (s_1022) <-> H+ (s_0794) + L-leucine (s_1021)  (cytoplasm)
   Genes: BAP2 [YBR068C] or TAT1 [YBR069C] or AGP1 [YCL025C] or BAP3 [YDR046C] or GNP1 [YDR508C] or GAP1 [YKR039W]

34. L-lysine transport
   H+ (s_0796) + L-lysine (s_1026) <-> H+ (s_0794) + L-lysine (s_1025)  (cytoplasm)
   Genes: GAP1 [YKR039W] or LYP1 [YNL268W]

35. L-methionine transport
   H+ (s_0796) + L-methionine (s_1030) <-> H+ (s_0794) + L-methionine (s_1029)  (cytoplasm)
   Genes: BAP2 [YBR068C] or AGP1 [YCL025C] or BAP3 [YDR046C] or GNP1 [YDR508C] or MUP1 [YGR055W] or MUP3 [YHL036W] or GAP1 [YKR039W]

36. L-phenylalanine transport
   H+ (s_0796) + L-phenylalanine (s_1033) <-> H+ (s_0794) + L-phenylalanine (s_1032)  (cytoplasm)
   Genes: BAP2 [YBR068C] or AGP1 [YCL025C] or BAP3 [YDR046C] or GAP1 [YKR039W] or TAT2 [YOL020W]

37. L-proline transport
   H+ (s_0796) + L-proline (s_1036) <-> H+ (s_0794) + L-proline (s_1035)  (cytoplasm)
   Genes: GAP1 [YKR039W] or PUT4 [YOR348C]

38. L-serine transport
   H+ (s_0796) + L-serine (s_1041) <-> H+ (s_0794) + L-serine (s_1039)  (cytoplasm)
   Genes: AGP1 [YCL025C] or GNP1 [YDR508C] or AGP3 [YFL055W] or GAP1 [YKR039W] or DIP5 [YPL265W] or TMS1 [YDR105C]

39. L-threonine transport
   H+ (s_0796) + L-threonine (s_1046) <-> H+ (s_0794) + L-threonine (s_1045)  (cytoplasm)
   Genes: AGP1 [YCL025C] or GNP1 [YDR508C] or GAP1 [YKR039W]

40. L-tryptophan transport
   H+ (s_0796) + L-tryptophan (s_1049) <-> H+ (s_0794) + L-tryptophan (s_1048)  (cytoplasm)
   Genes: BAP2 [YBR068C] or TAT1 [YBR069C] or BAP3 [YDR046C] or GAP1 [YKR039W] or TAT2 [YOL020W]

41. L-tyrosine transport
   H+ (s_0796) + L-tyrosine (s_1052) <-> H+ (s_0794) + L-tyrosine (s_1051)  (cytoplasm)
   Genes: BAP2 [YBR068C] or TAT1 [YBR069C] or AGP1 [YCL025C] or BAP3 [YDR046C] or GAP1 [YKR039W] or TAT2 [YOL020W]

42. L-valine transport
   H+ (s_0796) + L-valine (s_1057) <-> H+ (s_0794) + L-valine (s_1056)  (cytoplasm)
   Genes: BAP2 [YBR068C] or TAT1 [YBR069C] or AGP1 [YCL025C] or BAP3 [YDR046C] or GAP1 [YKR039W]

43. lanosterol transport
   lanosterol (s_1061) <-> lanosterol (s_1059)  (cytoplasm)
   Genes: PDR11 [YIL013C] or AUS1 [YOR011W]

44. nicotinate transport
   nicotinate (s_1220) <-> nicotinate (s_1219)  (cytoplasm)
   Genes: TNA1 [YGR260W]

45. phenethyl acetate transport
   phenethyl acetate (s_1316) -> phenethyl acetate (s_1317)  (cytoplasm)

46. phosphate transport
   H+ (s_0796) + phosphate (s_1324) <-> H+ (s_0794) + phosphate (s_1322)  (cytoplasm)
   Genes: PHO89 [YBR296C] or PHO87 [YCR037C] or PHO90 [YJL198W] or PHO84 [YML123C] or PHO91 [YNR013C]

47. potassium transport
   H+ (s_0796) + potassium (s_1374) <-> H+ (s_0794) + potassium (s_1373)  (cytoplasm)
   Genes: NHX1 [YDR456W] or TRK1 [YJL129C]

48. putrescine transport
   H+ (s_0794) + putrescine (s_1390) <-> H+ (s_0796) + putrescine (s_1389)  (cytoplasm)
   Genes: TPO1 [YLL028W] or TPO4 [YOR273C]

49. sodium proton antiporter
   H+ (s_0796) + sodium (s_1437) <-> H+ (s_0794) + sodium (s_1438)  (cytoplasm)
   Genes: NHX1 [YDR456W] or NHA1 [YLR138W]

50. spermidine transport
   H+ (s_0794) + spermidine (s_1440) <-> H+ (s_0796) + spermidine (s_1439)  (cytoplasm)
   Genes: AGP2 [YBR132C] or DUR3 [YHL016C] or GAP1 [YKR039W] or TPO1 [YLL028W] or TPO4 [YOR273C] or SAM3 [YPL274W]

51. spermine transport
   H+ (s_0794) + spermine (s_1443) <-> H+ (s_0796) + spermine (s_1442)  (cytoplasm)
   Genes: TPO2 [YGR138C] or TPO1 [YLL028W] or TPO4 [YOR273C] or TPO3 [YPR156C]

52. sulfate uniport
   sulphate (s_1468) -> sulphate (s_1467)  (cytoplasm)
   Genes: SUL1 [YBR294W] or SUL2 [YLR092W]

53. taurine transport
   taurine (s_1471) <-> taurine (s_1472)  (cytoplasm)

54. thiamine transport
   H+ (s_0796) + thiamine (s_1490) -> H+ (s_0794) + thiamine (s_1489)  (cytoplasm)
   Genes: THI7 [YLR237W] or NRT1 [YOR071C] or THI72 [YOR192C]
   Note: MetaNetX ID curated (PR #220)

55. uracil transport
   H+ (s_0796) + uracil (s_1551) -> H+ (s_0794) + uracil (s_1550)  (cytoplasm)
   Genes: FUR4 [YBR021W]

56. urea transport
   2 H+ (s_0796) + urea (s_1553) <-> 2 H+ (s_0794) + urea (s_1552)  (cytoplasm)
   Genes: DUR3 [YHL016C]

57. water diffusion
   H2O (s_0805) <-> H2O (s_0803)  (cytoplasm)
   Genes: AQY2 [YLL052C] or AQY1 [YPR192W]

58. 2-isopropylmalate transport
   2-isopropylmalate (s_0162) <-> 2-isopropylmalate (s_0163)  (cytoplasm)

59. 2-methyl-1-butanol transport
   2-methylbutanol (s_0169) <-> 2-methylbutanol (s_0170)  (cytoplasm)

60. 2-methylbutanal transport
   2-methylbutanal (s_0166) <-> 2-methylbutanal (s_0167)  (cytoplasm)

61. 2-methylpropanal transport
   isobutyraldehyde (s_0937) <-> isobutyraldehyde (s_0938)  (cytoplasm)

62. 2-phenylethanol transport
   2-phenylethanol (s_0186) <-> 2-phenylethanol (s_0185)  (cytoplasm)

63. 3-methyl-oxopentanoate trasport
   (S)-3-methyl-2-oxopentanoate (s_0058) <-> (S)-3-methyl-2-oxopentanoate (s_0056)  (cytoplasm)

64. 3-methylbutanal transport
   3-methylbutanal (s_0234) <-> 3-methylbutanal (s_0235)  (cytoplasm)
   Note: MetaNetX ID curated (PR #220)

65. 4-aminobenzoate transport
   4-aminobenzoate (s_0271) <-> 4-aminobenzoate (s_0272)  (cytoplasm)

66. 7,8-diaminononanoate transport
   7,8-diaminononanoate (s_0342) <-> 7,8-diaminononanoate (s_0341)  (cytoplasm)

67. acetaldehyde transport
   acetaldehyde (s_0360) <-> acetaldehyde (s_0359)  (cytoplasm)

68. citrate transport
   citrate (s_0523) <-> citrate (s_0522)  (cytoplasm)

69. CO2 transport
   carbon dioxide (s_0456) <-> carbon dioxide (s_0458)  (cytoplasm)

70. D-glucosamine 6-phosphate uniport
   alpha-D-glucosamine 6-phosphate (s_0413) <-> alpha-D-glucosamine 6-phosphate (s_0412)  (cytoplasm)

71. deoxyadenosine transport
   2'-deoxyadenosine (s_0133) -> 2'-deoxyadenosine (s_0132)  (cytoplasm)

72. deoxycytidine transport
   deoxycytidine (s_0611) -> deoxycytidine (s_0610)  (cytoplasm)

73. deoxyguanosine transport
   2'-deoxyguanosine (s_0135) -> 2'-deoxyguanosine (s_0134)  (cytoplasm)

74. deoxyinosine transport
   2'-deoxyinosine (s_0137) -> 2'-deoxyinosine (s_0136)  (cytoplasm)

75. dTTP uniport
   dTTP (s_0651) <-> dTTP (s_0650)  (cytoplasm)

76. ethanol transport
   ethanol (s_0680) <-> ethanol (s_0681)  (cytoplasm)

77. myristate (n-C14:0) transport
   myristate (s_1163) <-> myristate (s_1161)  (cytoplasm)

78. formate transport
   fumarate (s_0726) <-> fumarate (s_0725)  (cytoplasm)

79. glycoaldehyde transport
   glycolaldehyde (s_0776) <-> glycolaldehyde (s_0775)  (cytoplasm)

80. guanosine transport
   guanosine (s_0791) -> guanosine (s_0790)  (cytoplasm)

81. H+ diffusion
   H+ (s_0796) -> H+ (s_0794)  (cytoplasm)

82. hypoxanthine transport
   hypoxanthine (s_0844) <-> hypoxanthine (s_0843)  (cytoplasm)

83. indole-3-acetaldehyde transport
   indol-3-ylacetaldehyde (s_0850) <-> indol-3-ylacetaldehyde (s_0851)  (cytoplasm)

84. inosine transport
   inosine (s_0857) -> inosine (s_0856)  (cytoplasm)

85. isoamyl alcohol transport
   isoamylol (s_0929) <-> isoamylol (s_0930)  (cytoplasm)

86. isobutyl alcohol transport
   isobutanol (s_0932) <-> isobutanol (s_0933)  (cytoplasm)

87. L-arabinitol transport
   L-arabinitol (s_0962) <-> L-arabinitol (s_0961)  (cytoplasm)

88. L-homoserine transport
   L-homoserine (s_1015) <-> L-homoserine (s_1014)  (cytoplasm)

89. L-malate transport
   (S)-malate (s_0067) <-> (S)-malate (s_0066)  (cytoplasm)

90. alpha-ketoglutarate/malate transporter
   (S)-malate (s_0067) + 2-oxoglutarate (s_0180) <-> (S)-malate (s_0066) + 2-oxoglutarate (s_0181)  (cytoplasm)

91. 2-oxoglutarate transport
   2-oxoglutarate (s_0181) <-> 2-oxoglutarate (s_0180)  (cytoplasm)

92. L-sorbose transport
   L-sorbose (s_1044) <-> L-sorbose (s_1043)  (cytoplasm)
   Genes: HXT15 [YDL245C] or HXT7 [YDR342C] or HXT6 [YDR343C] or HXT3 [YDR345C] or HXT13 [YEL069C] or HXT10 [YFL011W] or HXT4 [YHR092C] or HXT5 [YHR096C] or HXT8 [YJL214W] or HXT9 [YJL219W] or HXT16 [YJR158W] or HXT17 [YNR072W] or HXT11 [YOL156W]

93. NMN transport
   NMN (s_1225) -> NMN (s_1224)  (cytoplasm)

94. O2 transport
   oxygen (s_1277) <-> oxygen (s_1275)  (cytoplasm)

95. oxaloacetate transport
   oxaloacetate (s_1271) <-> oxaloacetate (s_1272)  (cytoplasm)

96. PAP uniport
   adenosine 3',5'-bismonophosphate (s_0391) <-> adenosine 3',5'-bismonophosphate (s_0390)  (cytoplasm)

97. phenylacetaldehyde transport
   phenylacetaldehyde (s_1318) <-> phenylacetaldehyde (s_1319)  (cytoplasm)

98. succinate transport
   succinate (s_1459) <-> succinate (s_1458)  (cytoplasm)

99. thymidine transport
   thymidine (s_1494) <-> thymidine (s_1493)  (cytoplasm)

100. tryptophol transport
   tryptophol (s_1529) <-> tryptophol (s_1530)  (cytoplasm)

101. xanthine transport
   9H-xanthine (s_0358) <-> 9H-xanthine (s_0357)  (cytoplasm)

102. xanthosine transport
   xanthosine (s_1564) -> xanthosine (s_1563)  (cytoplasm)

103. xylitol transport
   xylitol (s_1567) <-> xylitol (s_1566)  (cytoplasm)
   Genes: HXT15 [YDL245C] or FPS1 [YLL043W]

104. 14-demethyllanosterol transport
   14-demethyllanosterol (s_2766) <-> 14-demethyllanosterol (s_0122)  (cytoplasm)

105. ergosta-5,7,22,24(28)-tetraen-3beta-ol transport
   ergosta-5,7,22,24(28)-tetraen-3beta-ol (s_2768) <-> ergosta-5,7,22,24(28)-tetraen-3beta-ol (s_0662)  (cytoplasm)

106. octanoate (n-C8:0) transport
   octanoate (s_1250) <-> octanoate (s_1248)  (cytoplasm)

107. decanoate (n-C10:0) transport
   decanoate (s_0597) <-> decanoate (s_0595)  (cytoplasm)

108. Sodium transport ATPase 5 (EC 3.6.3.7)
   ATP + H2O + sodium -> ADP + H+ + phosphate + sodium  (cytoplasm)
   Genes: ENA5 [YDR038C] or ENA2 [YDR039C] or ENA1 [YDR040C]
   Note: added after new annotation (PR #142)

109. Broad-range acid phosphatase DET1 (EC 3.1.3.-) (Decreased ergosterol transport protein 1)
   ATP + H2O + sterols <-> ADP + H+ + phosphate + sterols  (cytoplasm)
   Genes: DET1 [YDR051C] or YOL075C
   Note: added after new annotation (PR #142)

110. Protein PNS1 (pH nine-sensitive protein 1)
   choline (s_0512) <-> choline (s_0513)  (cytoplasm)
   Genes: PNS1 [YOR161C]
   Note: added after new annotation (PR #142)

111. glycerol 2-phosphate(2-) transport
   glycerol 2-phosphate(2-) (s_4063) <-> glycerol 2-phosphate(2-) (s_4062)  (cytoplasm)

112. L-Threonine phosphate transport in via proton symport
   H+ (s_0796) + O-phospho-L-threonine (s_4065) <-> H+ (s_0794) + O-phospho-L-threonine (s_4064)  (cytoplasm)

113. Guanosine transport via proton symport
   H+ (s_0796) + guanosine 2'-monophosphate (s_4067) <-> H+ (s_0794) + guanosine 2'-monophosphate (s_4066)  (cytoplasm)
   Note: added after the Biolog update (PR #149); guanosine 2'-monophosphate_P Source

114. Guanosine transport via proton symport(for 3'-GMP)
   H+ (s_0796) + 3'-GMP (s_4069) <-> H+ (s_0794) + 3'-GMP (s_4068)  (cytoplasm)
   Note: added after the Biolog update (PR #149); 3'-GMP_P Source

115. 2-Phosphoglycolate transport in/out via proton symport
   H+ (s_0796) + 2-phosphoglycolate (s_4070) <-> H+ (s_0794) + 2-phosphoglycolate (s_4071)  (cytoplasm)

116. cysteamine S-phosphate transport via proton symport
   cysteamine S-phosphate (s_4075) <-> cysteamine S-phosphate (s_4072)  (cytoplasm)
   Note: added after the Biolog update (PR #149); cysteamine S-phosphate_P Source

117. 2-aminobutyrate transport
   H+ (s_0796) + 2-aminobutanoate (s_4080) <-> H+ (s_0794) + 2-aminobutanoate (s_4079)  (cytoplasm)
   Note: added after the Biolog update (PR #149); 2-aminobutanoate_N Source

118. Uridine 2'-phosphate transport in via proton symport
   H+ (s_0796) + uridine 2'-phosphate (s_4082) <-> H+ (s_0794) + uridine 2'-phosphate (s_4081)  (cytoplasm)

119. 3'-UMP transport in via proton symport
   H+ (s_0796) + 3'-UMP (s_4084) <-> H+ (s_0794) + 3'-UMP (s_4083)  (cytoplasm)

120. Gly-Met transport via proton symport
   H+ (s_0796) + Gly-Met (s_4085) <-> H+ (s_0794) + Gly-Met (s_4086)  (cytoplasm)
   Genes: DAL5 [YJR152W] or PTR2 [YKR093W]

121. N-phosphocreatine transport
   H+ (s_0796) + N-phosphocreatine (s_4090) <-> H+ (s_0794) + N-phosphocreatine (s_4088)  (cytoplasm)
   Note: added after the Biolog update (PR #149); N-phosphocreatine_P Source

122. creatinine transport
   H+ (s_0796) + creatinine (s_4091) <-> H+ (s_0794) + creatinine (s_4089)  (cytoplasm)
   Note: added after the Biolog update (PR #149); N-phosphocreatine_P Source

123. L-arginine phosphate transport in/out via proton symport
   H+ (s_0796) + N(omega)-phospho-L-arginine (s_4093) <-> H+ (s_0794) + N(omega)-phospho-L-arginine (s_4092)  (cytoplasm)

124. Tripolyphosphate transport in via proton symport
   H+ (s_0796) + triphosphate (s_4099) <-> H+ (s_0794) + triphosphate (s_4098)  (cytoplasm)

125. Cytidine- 2'- Monophosphate transport in via proton symport
   H+ (s_0796) + cytidine 2'-phosphate (s_4101) <-> H+ (s_0794) + cytidine 2'-phosphate (s_4100)  (cytoplasm)

126. 2',3'-Cyclic UMP transport in via proton symport
   H+ (s_0796) + 2',3'-cyclic UMP (s_4103) <-> H+ (s_0794) + 2',3'-cyclic UMP (s_4102)  (cytoplasm)

127. 3-Sulfino-L-alanine transport via proton antiport
   H+ (s_0796) + 3-sulfino-L-alanine (s_4105) <-> H+ (s_0794) + 3-sulfino-L-alanine (s_4104)  (cytoplasm)

128. 3AMP transport via diffusion (extracellular to periplasm)
   3'-AMP (s_4107) <-> 3'-AMP (s_4106)  (cytoplasm)

129. Palatinose transport in via proton symport
   H+ (s_0796) + 6-O-alpha-D-glucopyranosyl-D-fructofuranose (s_4109) <-> H+ (s_0794) + 6-O-alpha-D-glucopyranosyl-D-fructofuranose (s_4108)  (cytoplasm)

130. Acetylcysteine transport via proton symport
   H+ (s_0796) + N-acetyl-L-cysteine (s_4111) <-> H+ (s_0794) + N-acetyl-L-cysteine (s_4110)  (cytoplasm)

131. etrathionate transport via diffusion
   tetrathionate (s_4114) <-> tetrathionate (s_4112)  (cytoplasm)

132. 5-Dehydro-D-gluconate transport via proton symport
   H+ (s_0796) + 5-dehydro-D-gluconate (s_4118) <-> H+ (s_0794) + 5-dehydro-D-gluconate (s_4117)  (cytoplasm)

133. ala-L-asp-L transport via proton symport
   H+ (s_0796) + Ala-Asp (s_4119) <-> H+ (s_0794) + Ala-Asp (s_4120)  (cytoplasm)
   Genes: DAL5 [YJR152W] or PTR2 [YKR093W]

134. 2',3'-Cyclic CMP transport in via proton symport
   H+ (s_0796) + 2',3'-cyclic CMP (s_4127) <-> H+ (s_0794) + 2',3'-cyclic CMP (s_4126)  (cytoplasm)

135. Methanol diffusion
   methanol (s_4123) -> methanol (s_4124)  (cytoplasm)

136. alpha-Methyl-D-glucoside transport via proton symport
   H+ (s_0796) + methyl alpha-D-glucopyranoside (s_4125) <-> H+ (s_0794) + methyl alpha-D-glucopyranoside (s_4122)  (cytoplasm)

137. D-tagatose uptake via diffusion
   D-tagatose (s_4130) <-> D-tagatose (s_4128)  (cytoplasm)
   Genes: HXT15 [YDL245C] or HXT7 [YDR342C] or HXT6 [YDR343C] or HXT3 [YDR345C] or HXT13 [YEL069C] or HXT10 [YFL011W] or HXT4 [YHR092C] or HXT1 [YHR094C] or HXT5 [YHR096C] or HXT8 [YJL214W] or HXT9 [YJL219W] or HXT16 [YJR158W] or HXT2 [YMR011W] or HXT17 [YNR072W] or HXT11 [YOL156W]
   Note: added after the Biolog update (PR #149); D-tagatose_C Source

138. Ala-Gln transport via proton symport
   H+ (s_0796) + Ala-Gln (s_4034) <-> H+ (s_0794) + Ala-Gln (s_4035)  (cytoplasm)
   Genes: DAL5 [YJR152W] or PTR2 [YKR093W]

139. Ala-Thr transport via proton symport (extracellular to cytosol)
   H+ (s_0796) + Ala-Thr (s_4040) <-> H+ (s_0794) + Ala-Thr (s_4041)  (cytoplasm)
   Genes: DAL5 [YJR152W] or PTR2 [YKR093W]
   Note: added after the Biolog update (PR #149); Ala-Thr_N Source

140. Gly-Asn transport via proton symport (extracellular to cytosol)
   H+ (s_0796) + Gly-Asn (s_4053) <-> H+ (s_0794) + Gly-Asn (s_4054)  (cytoplasm)
   Genes: DAL5 [YJR152W] or PTR2 [YKR093W]
   Note: added after the Biolog update (PR #149); Gly-Asn_N Source

141. glycerol 1-phosphate transport
   glycerol 1-phosphate (s_4049) <-> glycerol 1-phosphate (s_4048)  (cytoplasm)
   Note: added after the Biolog update (PR #149); glycerol 1-phosphate_P Source

142. D-O-Phosphoserine transport in/out via proton symport
   H+ (s_0796) + O-phosphonatooxy-D-serine(2-) (s_4078) <-> H+ (s_0794) + O-phosphonatooxy-D-serine(2-) (s_4077)  (cytoplasm)

143. L-alanyl-L-glutamate transport in via proton symport
   H+ (s_0796) + Ala-Glu (s_4037) <-> H+ (s_0794) + Ala-Glu (s_4038)  (cytoplasm)
   Genes: DAL5 [YJR152W] or PTR2 [YKR093W]

144. L-Cysteate transport via proton symport
   H+ (s_0796) + L-cysteate (s_4139) <-> H+ (s_0794) + L-cysteate (s_4138)  (cytoplasm)

145. 2-Hydroxyethanesulfonate transport via proton symport
   H+ (s_0796) + 2-hydroxyethane-1-sulfonate (s_4116) <-> H+ (s_0794) + 2-hydroxyethane-1-sulfonate (s_4115)  (cytoplasm)

146. 3-Oxalomalate transport via proton symport
   H+ (s_0796) + 3-oxalomalate(3-) (s_4137) <-> H+ (s_0794) + 3-oxalomalate(3-) (s_4136)  (cytoplasm)

147. Gly-Gln transport via proton symport
   H+ (s_0796) + Gly-Gln (s_4056) <-> H+ (s_0794) + Gly-Gln (s_4057)  (cytoplasm)
   Genes: DAL5 [YJR152W] or PTR2 [YKR093W]

148. N-Acetylmethionine transport via proton symport
   H+ (s_0796) + N(alpha)-acetyl-L-methionine (s_4135) <-> H+ (s_0794) + N(alpha)-acetyl-L-methionine (s_4134)  (cytoplasm)

149. Phosphotyrosine transport via proton symport
   H+ (s_0796) + O(4)-phospho-L-tyrosine (s_4097) <-> H+ (s_0794) + O(4)-phospho-L-tyrosine (s_4096)  (cytoplasm)

150. Ala-His transport via proton symport
   H+ (s_0796) + Ala-His (s_4050) <-> H+ (s_0794) + Ala-His (s_4051)  (cytoplasm)
   Genes: DAL5 [YJR152W] or PTR2 [YKR093W]

151. thymidine 3-monophosphate transport
   thymidine 3'-monophosphate (s_4045) <-> thymidine 3'-monophosphate (s_4044)  (cytoplasm)
   Note: added after the Biolog update (PR #149); thymidine 3'-monophosphate_P Source

152. thymidine 5-monophosphate transport
   thymidine 5'-monophosphate (s_4047) <-> thymidine 5'-monophosphate (s_4046)  (cytoplasm)
   Note: added after the Biolog update (PR #149); thymidine 5'-monophosphate_P Source

153. Gly-Glu transport via proton symport (extracellular to cytosol)
   H+ (s_0796) + Gly-Glu (s_4059) <-> H+ (s_0794) + Gly-Glu (s_4060)  (cytoplasm)
   Genes: DAL5 [YJR152W] or PTR2 [YKR093W]
   Note: added after the Biolog update (PR #149); Gly-Glu_N Source

154. 23cGMP transport via diffusion (extracellular to periplasm)
   2',3'-cyclic GMP (s_4095) <-> 2',3'-cyclic GMP (s_4094)  (cytoplasm)

155. D-Glycerate 2-phosphate transport in/out via proton symport
   H+ (s_0796) + 2-phospho-D-glyceric acid (s_4141) <-> 2-phospho-D-glyceric acid (s_0188) + H+ (s_0794)  (cytoplasm)

156. 3-Phospho-D-glycerate transport in/out via proton symport
   H+ (s_0796) + 3-phosphonato-D-glycerate(3-) (s_4142) <-> 3-phosphonato-D-glycerate(3-) (s_0260) + H+ (s_0794)  (cytoplasm)

157. D-glucose 1-phosphate transport via diffusion
   D-glucose 1-phosphate (s_4145) <-> D-glucose 1-phosphate (s_0567)  (cytoplasm)

158. carbamoyl phosphate nuclear transport via diffusion
   carbamoyl phosphate (s_4146) <-> carbamoyl phosphate (s_0455)  (cytoplasm)

159. Met-Ala transport via proton symport (extracellular to cytosol)
   H+ (s_0796) + Met-Ala (s_4143) <-> H+ (s_0794) + Met-Ala (s_4144)  (cytoplasm)
   Genes: DAL5 [YJR152W] or PTR2 [YKR093W]
   Note: added after the Biolog update (PR #149); Met-Ala_N Source

160. O-Phospho-L-serine transport in via proton symport
   H+ (s_0796) + 3-phospho-serine (s_4147) <-> 3-phospho-serine (s_0259) + H+ (s_0794)  (cytoplasm)

161. GMP transport via proton symport
   H+ (s_0796) + GMP (s_4148) <-> GMP (s_0782) + H+ (s_0794)  (cytoplasm)

162. myo-inositol phosphate transport via diffusion (extracellular to periplasm)
   myo-inositol hexakisphosphate (s_4149) <-> myo-inositol hexakisphosphate (s_1158)  (cytoplasm)

163. D-glucose 6-phosphate transport
   D-glucose 6-phosphate (s_4150) <-> D-glucose 6-phosphate (s_0568)  (cytoplasm)

164. UMP transport
   UMP (s_4151) <-> UMP (s_1545)  (cytoplasm)

165. Phosphoenolpyruvate transport in via proton symport
   H+ (s_0796) + phosphoenolpyruvate (s_4152) <-> H+ (s_0794) + phosphoenolpyruvate (s_1360)  (cytoplasm)

166. Mannose 6-phosphate transport via diffusion (extracellular to periplasm)
   D-mannose 6-phosphate (s_4153) <-> D-mannose 6-phosphate (s_0574)  (cytoplasm)

167. O-Phosphoryl-Ethanolamine transport in via proton symport
   H+ (s_0796) + O-phosphoethanolamine (s_4154) <-> H+ (s_0794) + O-phosphoethanolamine (s_1239)  (cytoplasm)
   Genes: DNF2 [YDR093W]

168. 6-Phospho-D-gluconate transport in/out via proton symport
   H+ (s_0796) + 6-phospho-D-gluconate (s_4155) <-> 6-phospho-D-gluconate (s_0340) + H+ (s_0794)  (cytoplasm)

169. MAN1P transport in/out via proton symport
   H+ (s_0796) + D-mannose 1-phosphate (s_4156) <-> D-mannose 1-phosphate (s_0573) + H+ (s_0794)  (cytoplasm)

170. Pyrophosphate transport in via proton symport
   2 H+ (s_0796) + diphosphate (s_4157) <-> diphosphate (s_0633) + 2 H+ (s_0794)  (cytoplasm)

171. Choline phosphate intracellular transport
   choline phosphate (s_4158) <-> choline phosphate (s_0514)  (cytoplasm)
   Note: added after the Biolog update (PR #149); choline phosphate_P Source

172. thiosulfate transport
   thiosulfate (s_4159) <-> thiosulfate (s_4113)  (cytoplasm)

173. AMP transport in/out via proton symport
   H+ (s_0796) + AMP (s_4160) <-> AMP (s_0423) + H+ (s_0794)  (cytoplasm)

174. 23cAMP transport via diffusion (extracellular to periplasm)
   2',3'-cyclic AMP (s_4161) <-> 2',3'-cyclic AMP (s_0131)  (cytoplasm)

175. Adenosine- 2'-Monophosphate transport in via proton symport
   H+ (s_0796) + adenosine 2'-phosphate (s_4162) <-> adenosine 2'-phosphate (s_0389) + H+ (s_0794)  (cytoplasm)

176. CMP transport in/out via proton symport
   H+ (s_0796) + CMP (s_4163) <-> CMP (s_0526) + H+ (s_0794)  (cytoplasm)

177. D-glucosamine transport via diffusion (extracellular to periplasm)
   D-Glucosamine (s_4164) <-> D-Glucosamine (s_3953)  (cytoplasm)

178. Dihydroxyacetone transport via facilitated diffusion
   glycerone (s_4167) <-> glycerone (s_0771)  (cytoplasm)

179. Ala-Leu transport via proton symport (extracellular to cytosol)
   H+ (s_0796) + Ala-Leu (s_4168) <-> H+ (s_0794) + Ala-Leu (s_4169)  (cytoplasm)
   Genes: DAL5 [YJR152W] or PTR2 [YKR093W]
   Note: added after the Biolog update (PR #149); Ala-Leu_N Source

180. L-alanylglycine transport via proton antiport
   H+ (s_0796) + Ala-Gly (s_4170) <-> H+ (s_0794) + Ala-Gly (s_4171)  (cytoplasm)
   Genes: DAL5 [YJR152W] or PTR2 [YKR093W]

181. N-acetyl-L-glutamate transport
   N-acetyl-L-glutamate (s_4172) <-> N-acetyl-L-glutamate (s_4173)  (cytoplasm)
   Note: added after the Biolog update (PR #149); N-acetyl-L-glutamate_N Source

182. Lipoamide transport via proton symport
   H+ (s_0796) + lipoamide (s_4174) <-> H+ (s_0794) + lipoamide (s_4175)  (cytoplasm)

183. L-methionine S-oxide transport via diffusion (extracellular)
   L-Methionine S-oxide (s_4176) <-> L-Methionine S-oxide (s_3837)  (cytoplasm)

184. Cysteamine transport via proton antiport
   H+ (s_0796) + cysteamine (s_4074) <-> H+ (s_0794) + cysteamine (s_4073)  (cytoplasm)

185. Ca(2+) transport
   H+ (s_0796) + Ca(2+) (s_4199) <-> H+ (s_0794) + Ca(2+) (s_3880)  (cytoplasm)
   Genes: SMF1 [YOL122C]
   Note: added for BiomassUpdate (PR #174)

186. chloride transport
   chloride (s_4200) <-> chloride (s_3778)  (cytoplasm)
   Genes: BOR1 [YNL275W]
   Note: added for BiomassUpdate (PR #174)

187. Cu2(+) transport
   H+ (s_0796) + Cu2(+) (s_4201) <-> H+ (s_0794) + Cu2(+) (s_4019)  (cytoplasm)
   Genes: SMF1 [YOL122C]
   Note: added for BiomassUpdate (PR #174)

188. Mn(2+) transport
   H+ (s_0796) + Mn(2+) (s_4202) <-> H+ (s_0794) + Mn(2+) (s_3801)  (cytoplasm)
   Genes: ALR1 [YOL130W]
   Note: added for BiomassUpdate (PR #174)

189. Zn(2+) transport
   H+ (s_0796) + Zn(2+) (s_4203) <-> H+ (s_0794) + Zn(2+) (s_3822)  (cytoplasm)
   Genes: ZRT1 [YGL255W] or ZRT2 [YLR130C]
   Note: added for BiomassUpdate (PR #174)

190. Mg(2+) transport
   H+ (s_0796) + Mg(2+) (s_4204) <-> H+ (s_0794) + Mg(2+) (s_4013)  (cytoplasm)
   Genes: HIP1 [YGR191W] or ALR1 [YOL130W]
   Note: added for BiomassUpdate (PR #174)

191. ethyl hexanoate transport
   ethyl hexanoate (s_4221) <-> ethyl hexanoate (s_4226)  (cytoplasm)
   Note: added for FA ester pathways (PR #190)

192. ethyl octanoate transport
   ethyl octanoate (s_4222) <-> ethyl octanoate (s_4227)  (cytoplasm)
   Note: added for FA ester pathways (PR #190)

193. ethyl butanoate transport
   ethyl butanoate (s_4223) <-> ethyl butanoate (s_4228)  (cytoplasm)
   Note: added for FA ester pathways (PR #190)

194. hexyl acetate transport
   hexyl acetate (s_4224) -> hexyl acetate (s_4229)  (cytoplasm)
   Note: added for FA ester pathways (PR #190)

195. ethyl decanoate transport
   ethyl decanoate (s_4225) -> ethyl decanoate (s_4230)  (cytoplasm)
   Note: added for FA ester pathways (PR #190)

196. propanal transport, cytosol
   propanal (s_4232) <-> propanal (s_4236)  (cytoplasm)
   Note: added for FA ester pathways (PR #190)

197. 1-propyl alcohol transport, cytosol
   propanol (s_4233) <-> propanol (s_4237)  (cytoplasm)
   Note: added for FA ester pathways (PR #190)

198. methional transport, cytosol
   methional (s_4238) <-> methional (s_4242)  (cytoplasm)
   Note: added for FA ester pathways (PR #190)

199. methionol transport, cytosol
   methionol (s_4239) <-> methionol (s_4243)  (cytoplasm)
   Note: added for FA ester pathways (PR #190)

200. (4-hydroxyphenyl)acetaldehyde transport, cytosol
   (4-hydroxyphenyl)acetaldehyde (s_4244) <-> (4-hydroxyphenyl)acetaldehyde (s_4248)  (cytoplasm)
   Note: added for FA ester pathways (PR #190)

201. tyrosol transport, cytosol
   tyrosol (s_4245) <-> tyrosol (s_4249)  (cytoplasm)
   Note: added for FA ester pathways (PR #190)

202. tyrosyl acetate transport
   tyrosyl acetate (s_4254) -> tyrosyl acetate (s_4255)  (cytoplasm)
   Note: added for FA ester pathways (PR #190)

203. methionyl acetate transport
   methionyl acetate (s_4256) -> methionyl acetate (s_4257)  (cytoplasm)
   Note: added for FA ester pathways (PR #190)

204. propyl acetate transport
   propyl acetate (s_4258) -> propyl acetate (s_4259)  (cytoplasm)
   Note: added for FA ester pathways (PR #190)

205. ethyl-(2S)-lactate transport
   ethyl (2S)-lactate (s_4271) <-> ethyl (2S)-lactate (s_4270)  (cytoplasm)
   Note: Volatile esters and polyphosphate curation (PR #337)

206. ethyl-(2R)-lactate transport
   ethyl (2R)-lactate (s_4273) <-> ethyl (2R)-lactate (s_4272)  (cytoplasm)
   Note: Volatile esters and polyphosphate curation (PR #337)

207. diethyl-succinate transport
   diethyl succinate (s_4274) <-> diethyl succinate (s_4275)  (cytoplasm)
   Note: Volatile esters and polyphosphate curation (PR #337)

208. monoethyl-succinate transport
   monoethyl succinate (s_4276) <-> monoethyl succinate (s_4277)  (cytoplasm)
   Note: Volatile esters and polyphosphate curation (PR #337)

209. ethyl-benzoate transport
   ethyl benzoate (s_4278) <-> ethyl benzoate (s_4279)  (cytoplasm)
   Note: Volatile esters and polyphosphate curation (PR #337)

210. ethyl-pyruvate transport
   ethyl pyruvate (s_4280) <-> ethyl pyruvate (s_4281)  (cytoplasm)
   Note: Volatile esters and polyphosphate curation (PR #337)

211. benzyl-acetate transport
   benzyl acetate (s_4288) <-> benzyl acetate (s_4289)  (cytoplasm)
   Note: Volatile esters and polyphosphate curation (PR #337)

212. ethyl-isobutyrate transport
   ethyl isobutyrate (s_4286) <-> ethyl isobutyrate (s_4287)  (cytoplasm)
   Note: Volatile esters and polyphosphate curation (PR #337)

213. ethyl-2-methylbutyrate transport
   ethyl 2-methylbutyrate (s_4283) <-> ethyl 2-methylbutyrate (s_4284)  (cytoplasm)
   Note: Volatile esters and polyphosphate curation (PR #337)

214. glycerol transport
   glycerol (s_0766) + H+ (s_0796) -> glycerol (s_0765) + H+ (s_0794)  (cytoplasm)
   Genes: STL1 [YDR536W] or GUP1 [YGL084C] or GUP2 [YPL189W]

215. glycerol transport via channel
   glycerol (s_0765) -> glycerol (s_0766)  (cytoplasm)
   Genes: AQY3 [YFL054C] or FPS1 [YLL043W]